One subsystem of AAA028A23Balanced (celawson87/reverseEcology), a genome-scale metabolic model of an organism or community that the file does not name: 6 reactions and 3 genes.

1. ATP: 4-(Cytidine 5'-diphospho)-2-C-methyl-D-erythritol, EC 2.7.1.148
   ATP + 4--cytidine5-diphospho-2-C-methyl-D-erythritol ⇌ ADP + 2-phospho-4--cytidine5-diphospho-2-C-methyl-D-erythritol  (cytoplasm)
   Genes: kb|g.236164.CDS.272

2. 2-Phospho-4-(cytidine 5'-diphospho)-2-C-methyl-D-erythritol, EC 4.6.1.12
   2-phospho-4--cytidine5-diphospho-2-C-methyl-D-erythritol ⇌ 2-C-methyl-D-erythritol2-4-cyclodiphosphate + CMP  (cytoplasm)
   Genes: kb|g.236164.CDS.482

3. isopentenyl-diphosphate:NAD(P)+ oxidoreductase, EC 1.17.1.2
   H+ + NADPH + 1-Hydroxy-2-methyl-2-butenyl 4-diphosphate → H2O + NADP + Isopentenyldiphosphate  (cytoplasm)
   Genes: kb|g.236164.CDS.244

4. dimethyallyl diphosphate:NADP+ oxidoreductase, EC 1.17.1.2
   H2O + NADP + DMAPP → H+ + NADPH + 1-Hydroxy-2-methyl-2-butenyl 4-diphosphate  (cytoplasm)
   Genes: kb|g.236164.CDS.244

5. 1-hydroxy-2-methyl-2-(E)-butenyl 4-diphosphate reductase (ipdp), EC 1.17.1.2
   H+ + NADH + 1-Hydroxy-2-methyl-2-butenyl 4-diphosphate → NAD + H2O + Isopentenyldiphosphate  (cytoplasm)
   Genes: kb|g.236164.CDS.244

6. 1-hydroxy-2-methyl-2-(E)-butenyl 4-diphosphate reductase (dmpp), EC 1.17.1.2
   H+ + NADH + 1-Hydroxy-2-methyl-2-butenyl 4-diphosphate → NAD + H2O + DMAPP  (cytoplasm)
   Genes: kb|g.236164.CDS.244

Genes: kb|g.236164.CDS.482, kb|g.236164.CDS.272, kb|g.236164.CDS.244

Subsystem: polyprenyl synthesis|Nonmevalonate Branch of Isoprenoid Biosynthesis|Isoprenoid Biosynthesis